Cardiolipin Biosynthesis CL(12:0/i-12:0/18:0/23:0) (SMP0192755)

Organism: Homo sapiens
Category: Metabolite Pathway / Metabolic

Description:
Cardiolipin (CL) is an important component of the inner mitochondrial membrane where it constitutes about 20% of the total lipid composition. It is essential for the optimal function of numerous enzymes that are involved in mitochondrial energy metabolism (Wikipedia). Cardiolipin biosynthesis occurs mainly in the mitochondria, but there also exists an alternative synthesis route for CDP-diacylglycerol that takes place in the endoplasmic reticulum. This second route may supplement this pathway. All membrane-localized enzymes are coloured dark green in the image. First, dihydroxyacetone phosphate (or glycerone phosphate) from glycolysis is used by the cytosolic enzyme glycerol-3-phosphate dehydrogenase [NAD(+)] to synthesize sn-glycerol 3-phosphate. Second, the mitochondrial outer membrane enzyme glycerol-3-phosphate acyltransferase esterifies an acyl-group to the sn-1 position of sn-glycerol 3-phosphate to form 1-acyl-sn-glycerol 3-phosphate (lysophosphatidic acid or LPA). Third, the enzyme 1-acyl-sn-glycerol-3-phosphate acyltransferase converts LPA into phosphatidic acid (PA or 1,2-diacyl-sn-glycerol 3-phosphate) by esterifying an acyl-group to the sn-2 position of the glycerol backbone. PA is then transferred to the inner mitochondrial membrane to continue cardiolipin synthesis. Fourth, magnesium-dependent phosphatidate cytidylyltransferase catalyzes the conversion of PA into CDP-diacylglycerol. Fifth, CDP-diacylglycerol--glycerol-3-phosphate 3-phosphatidyltransferase synthesizes phosphatidylglycerophosphate (PGP). Sixth, phosphatidylglycerophosphatase and protein-tyrosine phosphatase dephosphorylates PGP to form phosphatidylglycerol (PG). Last, cardiolipin synthase catalyzes the synthesis of cardiolipin by transferring a phosphatidyl group from a second CDP-diacylglycerol to PG. It requires a divalent metal cation cofactor.

References:
PMID 16678169, PMID 21173190, PMID 22409430, PMID 16460752, PMID 24549054, PMID 7772607, PMID 14702039, PMID 17974005